Transport [c, erm] in Saccharomyces cerevisiae S288C
Subsystem of The Consensus Genome-Scale Metabolic Model of Yeast (hongzhonglu/digital_cell_course), a genome-scale metabolic model of Saccharomyces cerevisiae S288C. It holds 72 reactions and 3 genes.

- laurate [cytoplasm] <=> laurate [endoplasmic reticulum membrane]. laurate transport, cytoplasm-ER membrane, no gene assigned. MetaNetX MNXR135773.
- myristate [cytoplasm] <=> myristate [endoplasmic reticulum membrane]. myristate transport, cytoplasm-ER membrane, no gene assigned. MetaNetX MNXR128297.
- palmitate [cytoplasm] <=> palmitate [endoplasmic reticulum membrane]. palmitate transport, cytoplasm-ER membrane, no gene assigned. MetaNetX MNXR99101.
- palmitoleate [cytoplasm] <=> palmitoleate [endoplasmic reticulum membrane]. palmitoleate transport, cytoplasm-ER membrane, no gene assigned.
- stearate [cytoplasm] <=> stearate [endoplasmic reticulum membrane]. stearate transport, cytoplasm-ER membrane, no gene assigned. MetaNetX MNXR99109.
- oleate [cytoplasm] <=> oleate [endoplasmic reticulum membrane]. oleate transport, cytoplasm-ER membrane, no gene assigned. MetaNetX MNXR99110.
- malonyl-CoA [cytoplasm] <=> malonyl-CoA [endoplasmic reticulum membrane]. malonyl-CoA transport, cytoplasm-ER membrane, no gene assigned.
- lauroyl-CoA [cytoplasm] <=> lauroyl-CoA [endoplasmic reticulum membrane]. lauroyl-CoA transport, cytoplasm-ER membrane, no gene assigned.
- myristoyl-CoA [cytoplasm] <=> myristoyl-CoA [endoplasmic reticulum membrane]. myristoyl-CoA transport, cytoplasm-ER membrane, no gene assigned.
- palmitoyl-CoA [cytoplasm] <=> palmitoyl-CoA [endoplasmic reticulum membrane]. palmitoyl-CoA transport, cytoplasm-ER membrane, no gene assigned. MetaNetX MNXR103046.
- palmitoleoyl-CoA(4-) [cytoplasm] <=> palmitoleoyl-CoA(4-) [endoplasmic reticulum membrane]. palmitoleoyl-CoA transport, cytoplasm-ER membrane, no gene assigned.
- stearoyl-CoA [cytoplasm] <=> stearoyl-CoA [endoplasmic reticulum membrane]. stearoyl-CoA transport, cytoplasm-ER membrane, no gene assigned. MetaNetX MNXR104598.
- oleoyl-CoA [cytoplasm] <=> oleoyl-CoA [endoplasmic reticulum membrane]. oleoyl-CoA transport, cytoplasm-ER membrane, no gene assigned. MetaNetX MNXR128426.
- icosanoyl-CoA [cytoplasm] <=> icosanoyl-CoA [endoplasmic reticulum membrane]. icosanoyl-CoA transport, cytoplasm-ER membrane, no gene assigned.
- docosanoyl-CoA [cytoplasm] <=> docosanoyl-CoA [endoplasmic reticulum membrane]. docosanoyl-CoA transport, cytoplasm-ER membrane, no gene assigned.
- tetracosanoyl-CoA [cytoplasm] <=> tetracosanoyl-CoA [endoplasmic reticulum membrane]. tetracosanoyl-CoA transport, cytoplasm-ER membrane, no gene assigned. MetaNetX MNXR137463.
- hexacosanoyl-CoA [cytoplasm] <=> hexacosanoyl-CoA [endoplasmic reticulum membrane]. hexacosanoyl-CoA transport, cytoplasm-ER membrane, no gene assigned. MetaNetX MNXR124347.
- H+ [cytoplasm] <=> H+ [endoplasmic reticulum membrane]. H+ transport, cytoplasm-ER membrane, no gene assigned. MetaNetX MNXR100765.
- H2O [cytoplasm] <=> H2O [endoplasmic reticulum membrane]. H2O transport, cytoplasm-ER membrane, encoded by AQY2 [YLL052C] or AQY1 [YPR192W]. MetaNetX MNXR98641.
- CO2 [cytoplasm] <=> CO2 [endoplasmic reticulum membrane]. CO2 transport, cytoplasm-ER membrane, no gene assigned. MetaNetX MNXR96810.
- CoA [cytoplasm] <=> CoA [endoplasmic reticulum membrane]. coenzyme A transport, cytoplasm-ER membrane, no gene assigned. MetaNetX MNXR96815.
- NADPH [cytoplasm] <=> NADPH [endoplasmic reticulum membrane]. NADPH transport, cytoplasm-ER membrane, no gene assigned. MetaNetX MNXR101894.
- NADP(+) [cytoplasm] <=> NADP(+) [endoplasmic reticulum membrane]. NADP(+) transport, cytoplasm-ER membrane, no gene assigned. MetaNetX MNXR101896.
- oxygen [cytoplasm] <=> oxygen [endoplasmic reticulum membrane]. O2 transport, cytoplasm-ER membrane, no gene assigned. MetaNetX MNXR102090.
- NADH [cytoplasm] <=> NADH [endoplasmic reticulum membrane]. NADH transport, cytoplasm-ER membrane, no gene assigned. MetaNetX MNXR101881.
- NAD [cytoplasm] <=> NAD [endoplasmic reticulum membrane]. NAD transport, cytoplasm-ER membrane, no gene assigned. MetaNetX MNXR101900.
- glycerol 3-phosphate [cytoplasm] <=> glycerol 3-phosphate [endoplasmic reticulum membrane]. glycerol 3-phosphate transport, cytoplasm-ER membrane, no gene assigned. MetaNetX MNXR100308.
- dihydroxyacetone phosphate [cytoplasm] <=> dihydroxyacetone phosphate [endoplasmic reticulum membrane]. dihydroxyacetone phosphate transport, cytoplasm-ER membrane, no gene assigned. MetaNetX MNXR97366.
- diphosphate [cytoplasm] <=> diphosphate [endoplasmic reticulum membrane]. diphosphate transport, cytoplasm-ER membrane, no gene assigned. MetaNetX MNXR103112.
- phosphate [cytoplasm] <=> phosphate [endoplasmic reticulum membrane]. phosphate transport, cytoplasm-ER membrane, no gene assigned. MetaNetX MNXR102871.
- CTP [cytoplasm] <=> CTP [endoplasmic reticulum membrane]. CTP transport, cytoplasm-ER membrane, no gene assigned. MetaNetX MNXR96946.
- CDP [cytoplasm] <=> CDP [endoplasmic reticulum membrane]. CDP transport, cytoplasm-ER membrane, no gene assigned. MetaNetX MNXR96562.
- CMP [cytoplasm] <=> CMP [endoplasmic reticulum membrane]. CMP transport, cytoplasm-ER membrane, no gene assigned. MetaNetX MNXR96806.
- CDP-ethanolamine [cytoplasm] <=> CDP-ethanolamine [endoplasmic reticulum membrane]. CDP-ethanolamine transport, cytoplasm-ER membrane, no gene assigned.
- CDP-choline [cytoplasm] <=> CDP-choline [endoplasmic reticulum membrane]. CDP-choline transport, cytoplasm-ER membrane, no gene assigned. MetaNetX MNXR105436.
- ATP [cytoplasm] <=> ATP [endoplasmic reticulum membrane]. ATP transport, cytoplasm-ER membrane, no gene assigned. MetaNetX MNXR96140.
- AMP [cytoplasm] <=> AMP [endoplasmic reticulum membrane]. AMP transport, cytoplasm-ER membrane, no gene assigned. MetaNetX MNXR95830.
- L-serine [cytoplasm] <=> L-serine [endoplasmic reticulum membrane]. L-serine transport, cytoplasm-ER membrane, encoded by GAP1 [YKR039W]. MetaNetX MNXR104354.
- myo-inositol [cytoplasm] <=> myo-inositol [endoplasmic reticulum membrane]. myo-inositol transport, cytoplasm-ER membrane, no gene assigned. MetaNetX MNXR100848.
- S-adenosyl-L-methionine [cytoplasm] <=> S-adenosyl-L-methionine [endoplasmic reticulum membrane]. S-adenosyl-L-methionine transport, cytoplasm-ER membrane, no gene assigned. MetaNetX MNXR95809.
- S-adenosyl-L-homocysteine [cytoplasm] <=> S-adenosyl-L-homocysteine [endoplasmic reticulum membrane]. S-adenosyl-L-homocysteine transport, cytoplasm-ER membrane, no gene assigned. MetaNetX MNXR95626.
- episterol [cytoplasm] <=> episterol [endoplasmic reticulum membrane]. episterol transport, cytoplasm-ER membrane, no gene assigned. MetaNetX MNXR97944.
- fecosterol [cytoplasm] <=> fecosterol [endoplasmic reticulum membrane]. fecosterol transport, cytoplasm-ER membrane, no gene assigned. MetaNetX MNXR99529.
- lanosterol [cytoplasm] <=> lanosterol [endoplasmic reticulum membrane]. lanosterol transport, cytoplasm-ER membrane, no gene assigned. MetaNetX MNXR101014.
- ergosterol [cytoplasm] <=> ergosterol [endoplasmic reticulum membrane]. ergosterol transport, cytoplasm-ER membrane, no gene assigned. MetaNetX MNXR97950.
- zymosterol [cytoplasm] <=> zymosterol [endoplasmic reticulum membrane]. zymosterol transport, cytoplasm-ER membrane, no gene assigned. MetaNetX MNXR105285.
- diglyceride (1-16:0, 2-16:1) [cytoplasm] <=> diglyceride (1-16:0, 2-16:1) [endoplasmic reticulum membrane]. diglyceride (1-16:0, 2-16:1) transport, cytoplasm-ER membrane, no gene assigned.
- diglyceride (1-16:1, 2-16:1) [cytoplasm] <=> diglyceride (1-16:1, 2-16:1) [endoplasmic reticulum membrane]. diglyceride (1-16:1, 2-16:1) transport, cytoplasm-ER membrane, no gene assigned.
- diglyceride (1-18:0, 2-16:1) [cytoplasm] <=> diglyceride (1-18:0, 2-16:1) [endoplasmic reticulum membrane]. diglyceride (1-18:0, 2-16:1) transport, cytoplasm-ER membrane, no gene assigned.
- diglyceride (1-18:1, 2-16:1) [cytoplasm] <=> diglyceride (1-18:1, 2-16:1) [endoplasmic reticulum membrane]. diglyceride (1-18:1, 2-16:1) transport, cytoplasm-ER membrane, no gene assigned.
- diglyceride (1-16:0, 2-18:1) [cytoplasm] <=> diglyceride (1-16:0, 2-18:1) [endoplasmic reticulum membrane]. diglyceride (1-16:0, 2-18:1) transport, cytoplasm-ER membrane, no gene assigned.
- diglyceride (1-16:1, 2-18:1) [cytoplasm] <=> diglyceride (1-16:1, 2-18:1) [endoplasmic reticulum membrane]. diglyceride (1-16:1, 2-18:1) transport, cytoplasm-ER membrane, no gene assigned.
- diglyceride (1-18:0, 2-18:1) [cytoplasm] <=> diglyceride (1-18:0, 2-18:1) [endoplasmic reticulum membrane]. diglyceride (1-18:0, 2-18:1) transport, cytoplasm-ER membrane, no gene assigned.
- diglyceride (1-18:1, 2-18:1) [cytoplasm] <=> diglyceride (1-18:1, 2-18:1) [endoplasmic reticulum membrane]. diglyceride (1-18:1, 2-18:1) transport, cytoplasm-ER membrane, no gene assigned.
- 1-phosphatidyl-1D-myo-inositol (1-16:0, 2-16:1) [cytoplasm] <=> 1-phosphatidyl-1D-myo-inositol (1-16:0, 2-16:1) [endoplasmic reticulum membrane]. 1-phosphatidyl-1D-myo-inositol (1-16:0, 2-16:1) transport, cytoplasm-ER membrane, no gene assigned.
- 1-phosphatidyl-1D-myo-inositol (1-16:1, 2-16:1) [cytoplasm] <=> 1-phosphatidyl-1D-myo-inositol (1-16:1, 2-16:1) [endoplasmic reticulum membrane]. 1-phosphatidyl-1D-myo-inositol (1-16:1, 2-16:1) transport, cytoplasm-ER membrane, no gene assigned.
- 1-phosphatidyl-1D-myo-inositol (1-18:0, 2-16:1) [cytoplasm] <=> 1-phosphatidyl-1D-myo-inositol (1-18:0, 2-16:1) [endoplasmic reticulum membrane]. 1-phosphatidyl-1D-myo-inositol (1-18:0, 2-16:1) transport, cytoplasm-ER membrane, no gene assigned.
- 1-phosphatidyl-1D-myo-inositol (1-18:1, 2-16:1) [cytoplasm] <=> 1-phosphatidyl-1D-myo-inositol (1-18:1, 2-16:1) [endoplasmic reticulum membrane]. 1-phosphatidyl-1D-myo-inositol (1-18:1, 2-16:1) transport, cytoplasm-ER membrane, no gene assigned.
- 1-phosphatidyl-1D-myo-inositol (1-16:0, 2-18:1) [cytoplasm] <=> 1-phosphatidyl-1D-myo-inositol (1-16:0, 2-18:1) [endoplasmic reticulum membrane]. 1-phosphatidyl-1D-myo-inositol (1-16:0, 2-18:1) transport, cytoplasm-ER membrane, no gene assigned.
- 1-phosphatidyl-1D-myo-inositol (1-16:1, 2-18:1) [cytoplasm] <=> 1-phosphatidyl-1D-myo-inositol (1-16:1, 2-18:1) [endoplasmic reticulum membrane]. 1-phosphatidyl-1D-myo-inositol (1-16:1, 2-18:1) transport, cytoplasm-ER membrane, no gene assigned.
- 1-phosphatidyl-1D-myo-inositol (1-18:0, 2-18:1) [cytoplasm] <=> 1-phosphatidyl-1D-myo-inositol (1-18:0, 2-18:1) [endoplasmic reticulum membrane]. 1-phosphatidyl-1D-myo-inositol (1-18:0, 2-18:1) transport, cytoplasm-ER membrane, no gene assigned.
- 1-phosphatidyl-1D-myo-inositol (1-18:1, 2-18:1) [cytoplasm] <=> 1-phosphatidyl-1D-myo-inositol (1-18:1, 2-18:1) [endoplasmic reticulum membrane]. 1-phosphatidyl-1D-myo-inositol (1-18:1, 2-18:1) transport, cytoplasm-ER membrane, no gene assigned.
- sn-glycero-3-phosphocholine [endoplasmic reticulum membrane] <=> sn-glycero-3-phosphocholine [cytoplasm]. sn-glycero-3-phosphocholine transport, ER membrane-cytoplasm, no gene assigned. MetaNetX MNXR99874.
- ergosterol ester backbone [endoplasmic reticulum membrane] <=> ergosterol ester backbone [cytoplasm]. ergosterol ester transport, ER membrane-cytoplasm, no gene assigned. pseudo-reaction part of the SLIMEr formalism (PR #112); units in mg/gDWh
- phosphatidyl-L-serine backbone [endoplasmic reticulum membrane] <=> phosphatidyl-L-serine backbone [cytoplasm]. phosphatidyl-L-serine transport, ER membrane-cytoplasm, no gene assigned. MetaNetX MNXR103315. pseudo-reaction part of the SLIMEr formalism (PR #112); units in mg/gDWh
- phosphatidylcholine backbone [endoplasmic reticulum membrane] <=> phosphatidylcholine backbone [cytoplasm]. phosphatidylcholine transport, ER membrane-cytoplasm, no gene assigned. MetaNetX MNXR102406. pseudo-reaction part of the SLIMEr formalism (PR #112); units in mg/gDWh
- phosphatidylethanolamine backbone [endoplasmic reticulum membrane] <=> phosphatidylethanolamine backbone [cytoplasm]. phosphatidylethanolamine transport, ER membrane-cytoplasm, no gene assigned. MetaNetX MNXR102505. pseudo-reaction part of the SLIMEr formalism (PR #112); units in mg/gDWh
- triglyceride backbone [endoplasmic reticulum membrane] <=> triglyceride backbone [cytoplasm]. triglyceride transport, ER membrane-cytoplasm, no gene assigned. MetaNetX MNXR104713. pseudo-reaction part of the SLIMEr formalism (PR #112); units in mg/gDWh
- phosphatidate backbone [endoplasmic reticulum membrane] => phosphatidate backbone [cytoplasm]. phosphatidate transport, no gene assigned. pseudo-reaction part of the SLIMEr formalism (PR #112); units in mg/gDWh
- diglyceride backbone [endoplasmic reticulum membrane] => diglyceride backbone [cytoplasm]. diglyceride transport, no gene assigned. pseudo-reaction part of the SLIMEr formalism (PR #112); units in mg/gDWh
- sn-2-acyl-1-lysophosphatidylinositol backbone [endoplasmic reticulum membrane] => sn-2-acyl-1-lysophosphatidylinositol backbone [cytoplasm]. sn-2-acyl-1-lysophosphatidylinositol transport, no gene assigned. pseudo-reaction part of the SLIMEr formalism (PR #112); units in mg/gDWh
- ATP [cytoplasm] + ADP [endoplasmic reticulum membrane] <=> ADP [cytoplasm] + ATP [endoplasmic reticulum membrane]. ATP transport (EC 2.7.4.6), no gene assigned. MetaNetX MNXR96123. added after Gapfilling (PR #185); rhea:34999; unknown transporter

Genes: AQY2, AQY1, GAP1